SRR9205783.asm1 (Gibbons-Lab/2021_microbiome_course_data): Fatty Acid Degradation
Organism: an organism or community that the file does not name
6 reactions and 6 genes.
The model file names no subsystems; reactions are grouped by the subsystem or pathway that their identifiers have in BiGG, VMH, KEGG or MetaCyc, so a group may be only a fragment of its pathway.

reaction | equation | compartment | EC | gene rule | PMID
ACOAD1: Acyl-CoA dehydrogenase (butanoyl-CoA) | Crotonoyl-CoA + H+ + NADH -> Butanoyl-CoA + NAD+ | cytosol | 1.3.1.44, 1.3.1.9, 1.3.99.2 | k141_34_56 | -
ACOAD2: Acyl-CoA dehydrogenase (hexanoyl-CoA) | H+ + Trans-Hex-2-enoyl-CoA + NADH <-> Hexanoyl-CoA (n-C6:0CoA) + NAD+ | cytosol | 1.3.1.44 | k141_34_56 | -
ACOAD3: Acyl-CoA dehydrogenase (octanoyl-CoA) | NAD+ + Octanoyl-CoA (n-C8:0CoA) <-> H+ + NADH + Trans-Oct-2-enoyl-CoA | cytosol | 1.3.99.3 | k141_34_56 | -
FACOAL140: Fatty acid  CoA ligase  tetradecanoate | ATP + CoA + Tetradecanoate (n-C14:0) -> AMP + Diphosphate + Tetradecanoyl-CoA (n-C14:0CoA) | cytosol | - | k141_28_16 or k141_28_46 or k141_38_57 or k141_69_10 | -
ACOAD6: Acyl-CoA dehydrogenase (tetradecanoyl-CoA) | NAD+ + Tetradecanoyl-CoA (n-C14:0CoA) <-> H+ + NADH + Trans-Tetradec-2-enoyl-CoA | cytosol | 1.3.99.3 | k141_34_56 | -
HBCH | (S)-3-Hydroxybutanoyl-CoA + 4 H+ -> Crotonyl-CoA + H2O | cytosol | - | k141_82_22 | -